Cardiolipin Biosynthesis CL(a-13:0/a-13:0/a-21:0/i-17:0) (SMP0043726, PW044630)

Organism: Homo sapiens
Category: Disease

Description:
Cardiolipin (CL) is an important component of the inner mitochondrial membrane where it constitutes about 20% of the total lipid composition. It is essential for the optimal function of numerous enzymes that are involved in mitochondrial energy metabolism. (Wikipedia) Cardiolipin biosynthesis occurs mainly in the mitochondria, but there also exists an alternative synthesis route for CDP-diacylglycerol that takes place in the endoplasmic reticulum. This second route may supplement this pathway. All membrane-localized enzymes are coloured dark green in the image. First, dihydroxyacetone phosphate (or glycerone phosphate) from glycolysis is used by the cytosolic enzyme glycerol-3-phosphate dehydrogenase [NAD(+)] to synthesize sn-glycerol 3-phosphate. Second, the mitochondrial outer membrane enzyme glycerol-3-phosphate acyltransferase esterifies an acyl-group to the sn-1 position of sn-glycerol 3-phosphate to form 1-acyl-sn-glycerol 3-phosphate (lysophosphatidic acid or LPA). Third, the enzyme 1-acyl-sn-glycerol-3-phosphate acyltransferase converts LPA into phosphatidic acid (PA or 1,2-diacyl-sn-glycerol 3-phosphate) by esterifying an acyl-group to the sn-2 position of the glycerol backbone. PA is then transferred to the inner mitochondrial membrane to continue cardiolipin synthesis. Fourth, magnesium-dependent phosphatidate cytidylyltransferase catalyzes the conversion of PA into CDP-diacylglycerol. Fifth, CDP-diacylglycerol--glycerol-3-phosphate 3-phosphatidyltransferase synthesizes phosphatidylglycerophosphate (PGP). Sixth, phosphatidylglycerophosphatase and protein-tyrosine phosphatase dephosphorylates PGP to form phosphatidylglycerol (PG). Last, cardiolipin synthase catalyzes the synthesis of cardiolipin by transferring a phosphatidyl group from a second CDP-diacylglycerol to PG. It requires a divalent metal cation cofactor. Newly synthesized cardiolipins undergo remodeling, a process carried out by the enzyme tafazzin. A mutated tafazzin gene disrupts this post-synthetic remodeling and causes Barth syndrome (BTHS), an X-linked human disease (PMID: 16973164). BTHS patients seem to lack acyl specificity and consequently, many potential cardiolipin species can exist (PMID: 16226238).

Proteins:
Phosphatidate cytidylyltransferase 2 (CDS2, O95674); Cardiolipin synthase (CRLS1, Q9UJA2); CDP-diacylglycerol--glycerol-3-phosphate 3-phosphatidyltransferase, mitochondrial (PGS1, Q32NB8); Glycerol-3-phosphate acyltransferase 1, mitochondrial (GPAM, Q9HCL2); Glycerol-3-phosphate dehydrogenase [NAD(+)], cytoplasmic (GPD1, P21695); Phosphatidylglycerophosphatase and protein-tyrosine phosphatase 1 (PTPMT1, Q8WUK0); 1-acyl-sn-glycerol-3-phosphate acyltransferase epsilon (AGPAT5, Q9NUQ2)

Metabolites:
Anteisotridecanoyl-CoA; CDP-DG(a-13:0/a-13:0); CDP-DG(a-21:0/i-17:0); CL(a-13:0/a-13:0/a-21:0/i-17:0); Coenzyme A; Cytidine monophosphate; Cytidine triphosphate; Dihydroxyacetone phosphate; Glycerol 3-phosphate; Hydrogen Ion; LPA(a-13:0/0:0); NAD; NADH; PA(a-13:0/a-13:0); PG(a-13:0/a-13:0); PGP(a-13:0/a-13:0); Phosphate; Pyrophosphate; Water

Steps:
1. NADH + Dihydroxyacetone phosphate + Hydrogen Ion => NAD + Glycerol 3-phosphate; enzyme: Glycerol-3-phosphate dehydrogenase [NAD(+)], cytoplasmic (GPD1)
2. Anteisotridecanoyl-CoA + Glycerol 3-phosphate => Coenzyme A + LPA(a-13:0/0:0); enzyme: Glycerol-3-phosphate acyltransferase 1, mitochondrial (GPAM)
3. Anteisotridecanoyl-CoA + LPA(a-13:0/0:0) => Coenzyme A + PA(a-13:0/a-13:0); enzyme: 1-acyl-sn-glycerol-3-phosphate acyltransferase epsilon (AGPAT5)
4. Cytidine triphosphate + PA(a-13:0/a-13:0) => CDP-DG(a-13:0/a-13:0) + Pyrophosphate; enzyme: Phosphatidate cytidylyltransferase 2 (CDS2); EC 2.7.7.41
5. CDP-DG(a-13:0/a-13:0) + Glycerol 3-phosphate => Cytidine monophosphate + PGP(a-13:0/a-13:0); enzyme: CDP-diacylglycerol--glycerol-3-phosphate 3-phosphatidyltransferase, mitochondrial (PGS1); EC 2.7.8.5
6. Water + PGP(a-13:0/a-13:0) => Phosphate + PG(a-13:0/a-13:0); enzyme: Phosphatidylglycerophosphatase and protein-tyrosine phosphatase 1 (PTPMT1)
7. PG(a-13:0/a-13:0) + CDP-DG(a-21:0/i-17:0) => Cytidine monophosphate + CL(a-13:0/a-13:0/a-21:0/i-17:0); enzyme: Cardiolipin synthase (CRLS1)

Linked pathways:
Glycolysis via Dihydroxyacetone phosphate

References:
PMID 16678169, PMID 21173190, PMID 22409430, PMID 18238778, PMID 16460752, PMID 24549054, PMID 7772607, PMID 14702039, PMID 17974005